Metabolism of xenobiotics by cytochrome P450 in Mycobacteroides franklinii
Subsystem of 948102.3 (emmamglass/ProbioticsAndWomensHealth), a genome-scale metabolic model of Mycobacteroides franklinii. It holds 22 reactions and 12 genes.
The model file names no subsystems; reactions are grouped by the subsystem or pathway that their identifiers have in BiGG, VMH, KEGG or MetaCyc, so a group may be only a fragment of its pathway.
The model names genes by KEGG entries, such as bpe:BP0777. These are probably homologs, not this organism's own genes.

- Chloral hydrate + NADH + H+ <=> Trichloroethanol + H2O + NAD in the cytosol. Trichloroethanol:NAD+ oxidoreductase (EC 1.1.1.1), encoded by bpe:BP0777 or hya:HY04AAS1_1631 or rha:RHA1_ro06735 or mmv:MYCMA_0521 or miz:BAB75_25760 or toy:FO059_07865 or atu:Atu5240 or msal:DSM43276_04508 or efa:EF0111.
- 1,2-Dihydronaphthalene-1,2-diol + NADP => NADPH + H+ + 1,2-Naphthalenediol in the cytosol. 1,2-Dihydronaphthalene-1,2-diol dehydrogenase (EC 1.3.1.20), encoded by ppy:PPE_00921.
- NAD + Chloral hydrate => Trichloroacetate + NADH + 2 H+ in the cytosol. Chloral:NAD(P)+ oxidoreductase (EC 1.2.1.5), encoded by roa:Pd630_LPD05887.
- 2,3-Epoxyaflatoxin B1 + GSH <=> Aflatoxin B1exo-8,9-epoxide-GSH in the cytosol. glutathione-S-transferase (EC 2.5.1.18), encoded by app:CAP2UW1_3233.
- 2,2-Dichlorooxirane + GSH <=> 2-(S-Glutathionyl)acetyl chloride + H+ + Cl- in the cytosol. 1,1-Dichloroethylene-Epoxide:Glutathione S-(Chloroepoxyethyl)Transferase [2-(S-Glutathionyl)Acetyl-Chloride-Forming] (EC 2.5.1.18), encoded by app:CAP2UW1_3233.
- TCE + GSH <=> DCVG + H+ + Cl- in the cytosol. Trichloroethene:Glutathione S-(1,2-Dichlorovinyl)Transferase (EC 2.5.1.18), encoded by app:CAP2UW1_3233.
- GSH + 2-(S-Glutathionyl)acetyl chloride <=> 2-(S-Glutathionyl)acetyl glutathione + H+ + Cl- in the cytosol. 2-(S-Glutathionyl)Acetyl-Chloride:Glutathione 2-(S-Glutathionyl)Acetyltransferase (EC 2.5.1.18), encoded by app:CAP2UW1_3233.
- Chloroacetyl chloride + GSH <=> S-(2-Chloroacetyl)glutathione + H+ + Cl- in the cytosol. Chloroacetyl-Chloride:Glutathione S-Chloroacetyltransferase (EC 2.5.1.18), encoded by app:CAP2UW1_3233.
- 1-Nitronaphthalene-5,6-oxide + GSH <=> 1-Nitro-5-hydroxy-6-glutathionyl-5,6-dihydronaphthalene in the cytosol. 1-Nitro-5-Hydroxy-6-Glutathionyl-5,6-Dihydronaphthalene Glutathione-Lyase (Epoxide-Forming) (EC 2.5.1.18), encoded by app:CAP2UW1_3233.
- 1-Nitronaphthalene-7,8-oxide + GSH <=> 1-Nitro-7-hydroxy-8-glutathionyl-7,8-dihydronaphthalene in the cytosol. 1-Nitro-7-Hydroxy-8-Glutathionyl-7,8-Dihydronaphthalene Glutathione-Lyase (Epoxide-Forming) (EC 2.5.1.18), encoded by app:CAP2UW1_3233.
- Bromobenzene-2,3-oxide + GSH <=> 2,3-Dihydro-2-S-glutathionyl-3-hydroxy bromobenzene in the cytosol. 2,3-Dihydro-2-S-Glutathionyl-3-Hydroxy Bromobenzene Glutathione-Lyase (Epoxide-Forming) (EC 2.5.1.18), encoded by app:CAP2UW1_3233.
- Benzo[a]pyrene-cis-7,8-dihydrodiol + GSH <=> 7,8-Dihydro-7-hydroxy-8-S-glutathionyl-benzo[a]pyrene + H2O in the cytosol. 7,8-dihydro-7-hydroxy-8-S-glutathionyl-benzo[a]pyrene hydrolase (EC 2.5.1.18), encoded by app:CAP2UW1_3233.
- (1S,2R)-Naphthalene epoxide + GSH <=> (1S)-Hydroxy-(2S)-glutathionyl-1,2-dihydronaphthalene in the cytosol. (1S)-Hydroxy-(2S)-Glutathionyl-1,2-Dihydronaphthalene Glutathione-Lyase (Epoxide-Forming) (EC 2.5.1.18), encoded by app:CAP2UW1_3233.
- 2,2-Dichloroacetaldehyde + GSH <=> S-(2,2-Dichloro-1-hydroxy)ethyl glutathione in the cytosol. S-(2,2-Dichloro-1-Hydroxy)Ethyl-Glutathione 2,2-Dichloroacetaldehyde-Lyase (Glutathione-Forming) (EC 2.5.1.18), encoded by app:CAP2UW1_3233.
- Benzo[a]pyrene-4,5-oxide + GSH <=> 4,5-Dihydro-4-hydroxy-5-S-glutathionyl-benzo[a]pyrene in the cytosol. 4,5-Dihydro-4-Hydroxy-5-S-Glutathionyl-Benzo[A]Pyrene Glutathione-Lyase (Epoxide-Forming) (EC 2.5.1.18), encoded by app:CAP2UW1_3233.
- 2-Bromoacetaldehyde + GSH <=> HBr + S-(Formylmethyl)glutathione + H+ in the cytosol. 2-Bromoacetaldehyde:Glutathione S-(Formylmethyl)Transferase (EC 2.5.1.18), encoded by app:CAP2UW1_3233.
- 1,2-Dibromoethane + GSH <=> Glutathione episulfonium ion + H+ + 2 HBr in the cytosol. 1,2-Dibromoethane:Glutathione Ethylenetransferase (EC 2.5.1.18), encoded by app:CAP2UW1_3233.
- GSH + (1S,2R)-Naphthalene epoxide <=> (1R)-Glutathionyl-(2R)-hydroxy-1,2-dihydronaphthalene in the cytosol. (1R)-Glutathionyl-(2R)-Hydroxy-1,2-Dihydronaphthalene Glutathione-Lyase (Epoxide-Forming) (EC 2.5.1.18), encoded by app:CAP2UW1_3233.
- Bromobenzene-3,4-oxide + GSH <=> 3,4-Dihydro-3-hydroxy-4-S-glutathionyl bromobenzene in the cytosol. 3,4-Dihydro-3-Hydroxy-4-S-Glutathionyl Bromobenzene Glutathione-Lyase (Epoxide-Forming) (EC 2.5.1.18), encoded by app:CAP2UW1_3233.
- GSH + 1-Nitronaphthalene-5,6-oxide <=> 1-Nitro-5-glutathionyl-6-hydroxy-5,6-dihydronaphthalene in the cytosol. 1-Nitro-5-Glutathionyl-6-Hydroxy-5,6-Dihydronaphthalene Glutathione-Lyase (Epoxide-Forming) (EC 2.5.1.18), encoded by app:CAP2UW1_3233.
- (1R,2S)-Naphthalene epoxide + GSH <=> (1R)-Hydroxy-(2R)-glutathionyl-1,2-dihydronaphthalene in the cytosol. (1R)-Hydroxy-(2R)-Glutathionyl-1,2-Dihydronaphthalene Glutathione-Lyase (Epoxide-Forming) (EC 2.5.1.18), encoded by app:CAP2UW1_3233.
- GSH + 1-Nitronaphthalene-7,8-oxide <=> 1-Nitro-7-glutathionyl-8-hydroxy-7,8-dihydronaphthalene in the cytosol. 1-Nitro-7-Glutathionyl-8-Hydroxy-7,8-Dihydronaphthalene Glutathione-Lyase (Epoxide-Forming) (EC 2.5.1.18), encoded by app:CAP2UW1_3233.